Fatty acid biosynthesis in Bradyrhizobium japonicum USDA 6
Subsystem of KBase model GCF_000284375.1, a genome-scale metabolic model of Bradyrhizobium japonicum USDA 6. It holds 36 reactions and 67 genes.
The model file names no subsystems; reactions are grouped by the subsystem or pathway that their identifiers have in BiGG, VMH, KEGG or MetaCyc, so a group may be only a fragment of its pathway.

1. Butyryl-[acyl-carrier protein]:malonyl-CoA C-acyltransferase(decarboxylating, oxoacyl- and enoyl-reducing and thioester-hydrolysing) (rxn05353_c0), EC 1.3.1.10
   NADPH + 2 H+ + But-2-enoyl-[acyl-carrier protein] → NADP + Butyryl-ACP  (cytosol)
   Genes: BJ6T_RS32425 and BJ6T_RS14020 and BJ6T_RS06300

2. butyryl-[acyl-carrier protein]:malonyl-[acyl-carrier-protein] C-acyltransferase (decarboxylating) (rxn05346_c0), EC 2.3.1.179, 2.3.1.180, 2.3.1.41
   Butyryl-ACP + Malonyl-acyl-carrierprotein- → CO2 + 3-Oxohexanoyl-[acp] + ACP  (cytosol)
   Genes: (BJ6T_RS35120 and BJ6T_RS29070 and BJ6T_RS22550 and BJ6T_RS27500) or BJ6T_RS03780

3. (3R)-3-Hydroxyhexanoyl-[acyl-carrier-protein]:NADP+ oxidoreductase (rxn05337_c0), EC 1.1.1.100, 2.3.1.85, 2.3.1.86
   NADP + D-3-Hydroxyhexanoyl-[acp] ⇌ NADPH + 3-Oxohexanoyl-[acp]  (cytosol)
   Genes: BJ6T_RS00125 and BJ6T_RS21575 and BJ6T_RS37045 and BJ6T_RS23410 and BJ6T_RS21545 and BJ6T_RS29910 and BJ6T_RS07775 and BJ6T_RS26790 and BJ6T_RS08420 and BJ6T_RS34000 and BJ6T_RS32975 and BJ6T_RS34120 and BJ6T_RS05830 and BJ6T_RS12610 and BJ6T_RS11690 and BJ6T_RS28030 and BJ6T_RS07705 and BJ6T_RS27510 and BJ6T_RS03505 and BJ6T_RS19705

4. [Acyl-carrier-protein] acetyltransferase (rxn05458_c0)
   CoA + H+ + hexadecanoyl-acp ⇌ Palmitoyl-CoA + ACP  (cytosol)
   Genes: BJ6T_RS27515 and BJ6T_RS30135

5. Malonyl-CoA:[acyl-carrier-protein] S-malonyltransferase (rxn05465_c0), EC 2.3.1.39, 2.3.1.85, 2.3.1.86
   H+ + Malonyl-CoA + ACP ⇌ CoA + Malonyl-acyl-carrierprotein-  (cytosol)
   Genes: BJ6T_RS27515 and BJ6T_RS30135

6. hexanoyl-[acyl-carrier protein]:malonyl-[acyl-carrier-protein] C-acyltransferase (decarboxylating) (rxn05350_c0), EC 2.3.1.179, 2.3.1.180, 2.3.1.41
   H+ + Hexanoyl-ACP + Malonyl-acyl-carrierprotein- → CO2 + 3-oxooctanoyl-acp + ACP  (cytosol)
   Genes: (BJ6T_RS35120 and BJ6T_RS29070 and BJ6T_RS22550 and BJ6T_RS27500) or BJ6T_RS03780

7. (3R)-3-Hydroxyoctanoyl-[acyl-carrier-protein]:NADP+ oxidoreductase (rxn05341_c0), EC 1.1.1.100, 2.3.1.85, 2.3.1.86
   NADP + (R)-3-Hydroxyoctanoyl-[acyl-carrier protein] ⇌ NADPH + H+ + 3-oxooctanoyl-acp  (cytosol)
   Genes: BJ6T_RS00125 and BJ6T_RS37045 and BJ6T_RS21575 and BJ6T_RS07775 and BJ6T_RS23410 and BJ6T_RS29910 and BJ6T_RS08420 and BJ6T_RS26790 and BJ6T_RS34000 and BJ6T_RS32975 and BJ6T_RS34120 and BJ6T_RS05830 and BJ6T_RS19705 and BJ6T_RS12610 and BJ6T_RS11690 and BJ6T_RS27510 and BJ6T_RS07705 and BJ6T_RS28030 and BJ6T_RS03505 and BJ6T_RS21545

8. acetyl-CoA:[acyl-carrier-protein] S-acetyltransferase (rxn05349_c0), EC 2.3.1.179, 2.3.1.180, 2.3.1.38
   Acetyl-CoA + ACP ⇌ CoA + Acetyl-ACP  (cytosol)
   Genes: BJ6T_RS35120 and BJ6T_RS29070 and BJ6T_RS22550 and BJ6T_RS27500

9. Acyl-[acyl-carrier-protein]:malonyl-[acyl-carrier-protein] C-acyltransferase (decarboxylating) (rxn05347_c0), EC 2.3.1.179, 2.3.1.180, 2.3.1.41
   Malonyl-acyl-carrierprotein- + Acetyl-ACP → CO2 + Acetoacetyl-ACP + ACP  (cytosol)
   Genes: (BJ6T_RS35120 and BJ6T_RS29070 and BJ6T_RS22550 and BJ6T_RS27500) or BJ6T_RS03780

10. (3R)-3-Hydroxybutanoyl-[acyl-carrier protein]:NADP+ oxidoreductase (rxn05339_c0), EC 1.1.1.100, 2.3.1.85, 2.3.1.86
   NADP + (R)-3-Hydroxybutanoyl-[acyl-carrier protein] ⇌ NADPH + Acetoacetyl-ACP  (cytosol)
   Genes: BJ6T_RS00125 and BJ6T_RS21575 and BJ6T_RS37045 and BJ6T_RS23410 and BJ6T_RS07775 and BJ6T_RS29910 and BJ6T_RS08420 and BJ6T_RS26790 and BJ6T_RS34000 and BJ6T_RS32975 and BJ6T_RS34120 and BJ6T_RS05830 and BJ6T_RS19705 and BJ6T_RS12610 and BJ6T_RS11690 and BJ6T_RS28030 and BJ6T_RS07705 and BJ6T_RS27510 and BJ6T_RS03505 and BJ6T_RS21545

11. Decanoyl-[acyl-carrier protein]:malonyl-[acyl-carrier-protein] C-acyltransferase (decarboxylating) (rxn05348_c0), EC 2.3.1.179, 2.3.1.180, 2.3.1.41
   Decanoyl-ACP + Malonyl-acyl-carrierprotein- → CO2 + 3-oxododecanoyl-acp + ACP  (cytosol)
   Genes: (BJ6T_RS35120 and BJ6T_RS29070 and BJ6T_RS22550 and BJ6T_RS27500) or BJ6T_RS03780

12. (3R)-3-Hydroxydodecanoyl-[acyl-carrier-protein]:NADP+ oxidoreductase (rxn05340_c0), EC 1.1.1.100, 2.3.1.85, 2.3.1.86
   NADP + D-3-Hydroxydodecanoyl-[acp] ⇌ NADPH + 3-oxododecanoyl-acp  (cytosol)
   Genes: BJ6T_RS21575 and BJ6T_RS37045 and BJ6T_RS00125 and BJ6T_RS07775 and BJ6T_RS23410 and BJ6T_RS08420 and BJ6T_RS29910 and BJ6T_RS26790 and BJ6T_RS34000 and BJ6T_RS32975 and BJ6T_RS34120 and BJ6T_RS05830 and BJ6T_RS19705 and BJ6T_RS12610 and BJ6T_RS28030 and BJ6T_RS27510 and BJ6T_RS07705 and BJ6T_RS11690 and BJ6T_RS03505 and BJ6T_RS21545

13. dodecanoyl-[acyl-carrier-protein]:malonyl-[acyl-carrier-protein] C-acyltransferase (decarboxylating) (rxn05345_c0), EC 2.3.1.179, 2.3.1.180, 2.3.1.41
   Dodecanoyl-ACP + Malonyl-acyl-carrierprotein- → CO2 + 3-oxotetradecanoyl-acp + ACP  (cytosol)
   Genes: (BJ6T_RS35120 and BJ6T_RS29070 and BJ6T_RS22550 and BJ6T_RS27500) or BJ6T_RS03780

14. (3R)-3-Hydroxytetradecanoyl-[acyl-carrier-protein]:NADP+ oxidoreductase (rxn05342_c0), EC 1.1.1.100, 2.3.1.85, 2.3.1.86
   NADP + HMA ⇌ NADPH + 3-oxotetradecanoyl-acp  (cytosol)
   Genes: BJ6T_RS00125 and BJ6T_RS37045 and BJ6T_RS21575 and BJ6T_RS07775 and BJ6T_RS21545 and BJ6T_RS29910 and BJ6T_RS23410 and BJ6T_RS26790 and BJ6T_RS08420 and BJ6T_RS34000 and BJ6T_RS32975 and BJ6T_RS34120 and BJ6T_RS05830 and BJ6T_RS07705 and BJ6T_RS12610 and BJ6T_RS11690 and BJ6T_RS27510 and BJ6T_RS28030 and BJ6T_RS03505 and BJ6T_RS19705

15. Tetradecanoyl-[acyl-carrier protein]:malonyl-[acyl-carrier-protein] C-acyltransferase (decarboxylating) (rxn05344_c0), EC 2.3.1.179, 2.3.1.180, 2.3.1.41
   Myristoyl-ACP + Malonyl-acyl-carrierprotein- → CO2 + 3-oxohexadecanoyl-acp + ACP  (cytosol)
   Genes: (BJ6T_RS35120 and BJ6T_RS29070 and BJ6T_RS22550 and BJ6T_RS27500) or BJ6T_RS03780

16. (3R)-3-Hydroxypalmitoyl-[acyl-carrier-protein]:NADP+ oxidoreductase (rxn05336_c0), EC 1.1.1.100, 2.3.1.85, 2.3.1.86
   NADP + R-3-hydroxypalmitoyl-acyl-carrierprotein- ⇌ NADPH + 3-oxohexadecanoyl-acp  (cytosol)
   Genes: BJ6T_RS00125 and BJ6T_RS21575 and BJ6T_RS37045 and BJ6T_RS23410 and BJ6T_RS07775 and BJ6T_RS29910 and BJ6T_RS08420 and BJ6T_RS26790 and BJ6T_RS34000 and BJ6T_RS32975 and BJ6T_RS34120 and BJ6T_RS05830 and BJ6T_RS19705 and BJ6T_RS12610 and BJ6T_RS11690 and BJ6T_RS28030 and BJ6T_RS07705 and BJ6T_RS27510 and BJ6T_RS03505 and BJ6T_RS21545

17. Octanoyl-[acyl-carrier protein]:malonyl-[acyl-carrier-protein] C-acyltransferase (decarboxylating) (rxn05343_c0), EC 2.3.1.179, 2.3.1.180, 2.3.1.41
   Octanoyl-ACP + Malonyl-acyl-carrierprotein- → CO2 + 3-oxodecanoyl-acp + ACP  (cytosol)
   Genes: (BJ6T_RS35120 and BJ6T_RS29070 and BJ6T_RS22550 and BJ6T_RS27500) or BJ6T_RS03780

18. (3R)-3-Hydroxydecanoyl-[acyl-carrier-protein]:NADP+ oxidoreductase (rxn05338_c0), EC 1.1.1.100, 2.3.1.85, 2.3.1.86
   NADP + (R)-3-Hydroxydecanoyl-[acyl-carrier protein] ⇌ NADPH + H+ + 3-oxodecanoyl-acp  (cytosol)
   Genes: BJ6T_RS00125 and BJ6T_RS37045 and BJ6T_RS21575 and BJ6T_RS07775 and BJ6T_RS23410 and BJ6T_RS29910 and BJ6T_RS08420 and BJ6T_RS26790 and BJ6T_RS34000 and BJ6T_RS32975 and BJ6T_RS34120 and BJ6T_RS05830 and BJ6T_RS19705 and BJ6T_RS12610 and BJ6T_RS11690 and BJ6T_RS27510 and BJ6T_RS07705 and BJ6T_RS28030 and BJ6T_RS03505 and BJ6T_RS21545

19. biotin-carboxyl-carrier-protein:carbon-dioxide ligase (ADP-forming) (rxn06672_c0), EC 6.3.4.14
   ATP + H2CO3 + Holo-[carboxylase] ⇌ ADP + Phosphate + H+ + Carboxybiotin-carboxyl-carrier protein  (cytosol)
   Genes: BJ6T_RS26510 and BJ6T_RS26505

20. Dodecanoyl-[acyl-carrier protein]:malonyl-CoA C-acyltransferase(decarboxylating, oxoacyl- and enoyl-reducing) (rxn05324_c0), EC 1.3.1.9, 2.3.1.86
   NADH + 2 H+ + (2E)-Dodecenoyl-[acp] → NAD + Dodecanoyl-ACP  (cytosol)
   Genes: BJ6T_RS34535 and BJ6T_RS03785 and BJ6T_RS24800 and BJ6T_RS40880

21. Tetradecanoyl-[acyl-carrier protein]:malonyl-CoA C-acyltransferase(decarboxylating, oxoacyl- and enoyl-reducing and thioester-hydrolysing) (rxn05351_c0), EC 1.3.1.10, 2.3.1.85
   NADPH + 2 H+ + (2E)-Tetradecenoyl-[acp] → NADP + Myristoyl-ACP  (cytosol)
   Genes: BJ6T_RS32425 and BJ6T_RS14020 and BJ6T_RS06300

22. Decanoyl-[acyl-carrier protein]:malonyl-CoA C-acyltransferase(decarboxylating, oxoacyl- and enoyl-reducing) (rxn05327_c0), EC 1.3.1.9, 2.3.1.86
   NADH + 2 H+ + (2E)-Decenoyl-[acp] → NAD + Decanoyl-ACP  (cytosol)
   Genes: BJ6T_RS34535 and BJ6T_RS03785 and BJ6T_RS24800 and BJ6T_RS40880

23. Decanoyl-[acyl-carrier protein]:malonyl-CoA C-acyltransferase(decarboxylating, oxoacyl- and enoyl-reducing and thioester-hydrolysing) (rxn05356_c0), EC 1.3.1.10, 2.3.1.85
   NADPH + 2 H+ + (2E)-Decenoyl-[acp] → NADP + Decanoyl-ACP  (cytosol)
   Genes: BJ6T_RS32425 and BJ6T_RS14020 and BJ6T_RS06300

24. Butyryl-[acyl-carrier protein]:malonyl-CoA C-acyltransferase(decarboxylating, oxoacyl- and enoyl-reducing) (rxn05322_c0), EC 1.3.1.9, 2.3.1.86
   NADH + 2 H+ + But-2-enoyl-[acyl-carrier protein] → NAD + Butyryl-ACP  (cytosol)
   Genes: BJ6T_RS34535 and BJ6T_RS03785 and BJ6T_RS24800 and BJ6T_RS40880

25. rxn07579 (rxn07579_c0), EC 1.3.1.-, 1.3.1.9
   NADH + H+ + (2E)-Octadecenoyl-[acp] ⇌ NAD + Stearoyl-[acyl-carrier protein]  (cytosol)
   Genes: BJ6T_RS34535 and BJ6T_RS03785 and BJ6T_RS24800 and BJ6T_RS40880

26. fatty-acid--CoA ligase (hexadecenoate), peroxisomal (rxn09450_c0)
   ATP + CoA + hexadecenoate → PPi + AMP + Hexadecenoyl-CoA  (cytosol)
   Genes: BJ6T_RS00655 and BJ6T_RS28760 and BJ6T_RS30435 and BJ6T_RS07465 and BJ6T_RS17920 and BJ6T_RS12675 and BJ6T_RS24115 and BJ6T_RS06720 and BJ6T_RS06665 and BJ6T_RS29820 and BJ6T_RS07770 and BJ6T_RS07145 and BJ6T_RS40555 and BJ6T_RS04885 and BJ6T_RS41150 and BJ6T_RS19375 and BJ6T_RS32795 and BJ6T_RS40310 and BJ6T_RS32810 and BJ6T_RS03960 and BJ6T_RS03515 and BJ6T_RS02310 and BJ6T_RS36670 and BJ6T_RS31595 and BJ6T_RS05205 and BJ6T_RS31065 and BJ6T_RS30020 and BJ6T_RS27710 and BJ6T_RS29755

27. Hexanoyl-[acyl-carrier protein]:oxoacyl- and enoyl-reducing and thioester-hydrolysing) (rxn05357_c0), EC 1.3.1.10, 1.3.1.39, 2.3.1.85
   NADPH + H+ + (2E)-Hexenoyl-[acp] → NADP + Hexanoyl-ACP  (cytosol)
   Genes: BJ6T_RS32425 and BJ6T_RS14020 and BJ6T_RS06300

28. Octanoyl-[acyl-carrier protein]:malonyl-CoA C-acyltransferase(decarboxylating, oxoacyl- and enoyl-reducing) (rxn05325_c0), EC 1.3.1.9, 2.3.1.86
   NADH + H+ + (2E)-Octenoyl-[acp] → NAD + Octanoyl-ACP  (cytosol)
   Genes: BJ6T_RS34535 and BJ6T_RS03785 and BJ6T_RS24800 and BJ6T_RS40880

29. Palmitate:CoA ligase (AMP-forming) (rxn00947_c0), EC 6.2.1.3
   ATP + CoA + Palmitate → PPi + AMP + H+ + Palmitoyl-CoA  (cytosol)
   Genes: BJ6T_RS00655 and BJ6T_RS28760 and BJ6T_RS30435 and BJ6T_RS07465 and BJ6T_RS17920 and BJ6T_RS12675 and BJ6T_RS24115 and BJ6T_RS06720 and BJ6T_RS06665 and BJ6T_RS29820 and BJ6T_RS07770 and BJ6T_RS07145 and BJ6T_RS40555 and BJ6T_RS04885 and BJ6T_RS41150 and BJ6T_RS19375 and BJ6T_RS32795 and BJ6T_RS40310 and BJ6T_RS32810 and BJ6T_RS03960 and BJ6T_RS03515 and BJ6T_RS02310 and BJ6T_RS36670 and BJ6T_RS31595 and BJ6T_RS05205 and BJ6T_RS31065 and BJ6T_RS30020 and BJ6T_RS27710 and BJ6T_RS29755

30. Hexadecanoyl-[acyl-carrier protein:malonyl-CoA C-acyltransferase(decarboxylating, oxoacyl- and enoyl-reducing and thioester-hydrolysing) (rxn05354_c0), EC 1.3.1.10, 2.3.1.85
   NADPH + H+ + (2E)-Hexadecenoyl-[acp] → NADP + hexadecanoyl-acp  (cytosol)
   Genes: BJ6T_RS32425 and BJ6T_RS14020 and BJ6T_RS06300

31. Acetyl-CoA:carbon-dioxide ligase (ADP-forming) (rxn00533_c0), EC 6.4.1.2
   ATP + Acetyl-CoA + H2CO3 ⇌ ADP + Phosphate + H+ + Malonyl-CoA  (cytosol)
   Genes: BJ6T_RS21700 or (BJ6T_RS28355 and BJ6T_RS21700)

32. Dodecanoyl-[acyl-carrier protein]: malonyl-CoA C-acyltransferase(decarboxylating, oxoacyl- and enoyl-reducing and thioester-hydrolysing) (rxn05355_c0), EC 1.3.1.10, 1.3.1.39, 2.3.1.85
   NADPH + 2 H+ + (2E)-Dodecenoyl-[acp] → NADP + Dodecanoyl-ACP  (cytosol)
   Genes: BJ6T_RS32425 and BJ6T_RS14020 and BJ6T_RS06300

33. Hexadecanoyl-[acyl-carrier protein]:malonyl-CoA C-acyltransferase(decarboxylating, oxoacyl- and enoyl-reducing) (rxn05328_c0), EC 1.3.1.9, 2.3.1.86
   NADH + H+ + (2E)-Hexadecenoyl-[acp] → NAD + hexadecanoyl-acp  (cytosol)
   Genes: BJ6T_RS34535 and BJ6T_RS03785 and BJ6T_RS24800 and BJ6T_RS40880

34. Tetradecanoyl-[acyl-carrier protein]:malonyl-CoA C-acyltransferase(decarboxylating, oxoacyl- and enoyl-reducing) (rxn05323_c0), EC 1.3.1.9, 2.3.1.86
   NADH + 2 H+ + (2E)-Tetradecenoyl-[acp] → NAD + Myristoyl-ACP  (cytosol)
   Genes: BJ6T_RS34535 and BJ6T_RS03785 and BJ6T_RS24800 and BJ6T_RS40880

35. Octanoyl-[acyl-carrier protein]:malonyl-CoA C-acyltransferase(decarboxylating, oxoacyl- and enoyl-reducing and thioester-hydrolysing) (rxn05352_c0), EC 1.3.1.10, 1.3.1.39, 2.3.1.85
   NADPH + H+ + (2E)-Octenoyl-[acp] → NADP + Octanoyl-ACP  (cytosol)
   Genes: BJ6T_RS32425 and BJ6T_RS14020 and BJ6T_RS06300

36. Hexanoyl-[acyl-carrier protein]:malonyl-CoA C-acyltransferase(decarboxylating, oxoacyl- and enoyl-reducing) (rxn05326_c0), EC 1.3.1.9, 2.3.1.86
   NADH + H+ + (2E)-Hexenoyl-[acp] → NAD + Hexanoyl-ACP  (cytosol)
   Genes: BJ6T_RS34535 and BJ6T_RS03785 and BJ6T_RS24800 and BJ6T_RS40880